draft (petemeng/metagenomics-best-practices): Selenoamino acid metabolism
Organism: an organism or community that the file does not name
4 reactions and 2 genes.
The model file names no subsystems; reactions are grouped by the subsystem or pathway that their identifiers have in BiGG, VMH, KEGG or MetaCyc, so a group may be only a fragment of its pathway.

- ATP + H+ + Selenate → Adenylylselenate + Diphosphate in the cytosol. Selenate adenylyltransferase (EC 2.7.7.4), encoded by TRUNC_100__k141_16170_39.
- Adenylylselenate + ATP → 3'-Phosphoadenylylselenate + ADP + H+ in the cytosol. Adenylyl-selenate kinase (EC 2.7.1.25), encoded by TRUNC_100__k141_16170_39.
- O-Acetyl-L-serine + Selenide → Acetate + Selenocysteine in the cytosol. O3-Acetyl-L-serine acetate-lyase (adding hydrogen sulfide), cytosol (EC 2.5.1.47), no gene assigned.
- NADPH + Selenocysteine → L-Alanine + NADP+ + Selenide in the cytosol. Selenocysteine lyase (nadph), encoded by TRUNC_100__k141_21507_137.